One subsystem of Stanieria-Cyanosphaera (paromita98/RECONSTRUCTION-OF-GENOME-SCALE-METABOLIC-MODEL), a genome-scale metabolic model of Stanieria cyanosphaera: 5 reactions.

1. ATP:2-dehydro-3-deoxy-D-gluconate 6-phosphotransferase, EC 2.7.1.178, 2.7.1.45
   ATP + 2-keto-3-deoxygluconate → H+ + ADP + 2-Keto-3-deoxy-6-phosphogluconate  (cytosol)

2. 2-dehydro-3-deoxy-D-gluconate-6-phosphate D-glyceraldehyde-3-phosphate-lyase, EC 4.1.2.55, 4.1.2.14
   2-Keto-3-deoxy-6-phosphogluconate ⇌ Pyruvate + Glyceraldehyde3-phosphate  (cytosol)

3. 2-dehydro-3-deoxy-D-galactonate-6-phosphate D-glyceraldehyde-3-phosphate-lyase (pyruvate-forming), EC 4.1.2.55, 4.1.2.14
   2-Dehydro-3-deoxy-D-galactonate 6-phosphate ⇌ Pyruvate + Glyceraldehyde3-phosphate  (cytosol)

4. D-4-Hydroxy-2-oxoglutarate glyoxylate-lyase, EC 4.1.2.55, 4.1.2.14
   (2R)-2-hydroxy-4-oxopentanedioate ⇌ Pyruvate + Glyoxalate  (cytosol)

5. ATP:2-dehydro-3-deoxy-D-gluconate 6-phosphotransferase, EC 2.7.1.178, 2.7.1.45
   ATP + 2-keto-3-deoxygluconate → H+ + ADP + 2-Dehydro-3-deoxy-D-galactonate 6-phosphate  (cytosol)

Subsystem: 3,6-anhydro-alpha-L-galactopyranose degradation